ML_bin_33_pep (JianfengLiu1/Biohydrogen_GEMs_iMeta): Central Metabolism
Organism: an organism or community that the file does not name
3 reactions and 3 genes.
The model file names no subsystems; reactions are grouped by the subsystem or pathway that their identifiers have in BiGG, VMH, KEGG or MetaCyc, so a group may be only a fragment of its pathway.

reaction | equation | compartment | EC | gene rule | PMID
FRD2rpp: Fumarate reductase / succinate dehydrogenase (irreversible) (periplasmic, membrane potential dissipating) | 2 H+ [periplasm] + Menaquinone 8 [cytosol] + Succinate [cytosol] → Fumarate [cytosol] + 2 H+ [cytosol] + Menaquinol 8 [cytosol] | several | - | ML_bin_33_GM000505 and ML_bin_33_GM000506 | -
G3PD: Glycerol-3-phosphate dehydrogenase (FAD) | FAD + Glycerol 3-phosphate ⇌ Dihydroxyacetone phosphate + FADH2 | cytosol | 1.1.5.3, 1.1.99.5 | ML_bin_33_GM001131 | -
IBTMr: Isobutyryl-CoA mutase | Butanoyl-CoA ⇌ Isobutyryl-CoA | cytosol | 5.4.99.13 | - | -